# Microbial metabolism in diverse environments - Nonomuraea coxensis (part 1 of 3)
KEGG pathway ncx01120
Organism: Nonomuraea coxensis (Prokaryotes > Bacteria > Actinomycetota > Nonomuraea)
Derived from the reference map by orthology, which does not show that the pathway is active here.
Class: Pathway map

## Pentose phosphate pathway (Pentose phosphate cycle) (module M00004, complete in this genome)
(1) beta-D-Glucose 6-phosphate <=> D-Glucono-1,5-lactone 6-phosphate. beta-D-Glucose 6-phosphate + NADP+ <=> D-Glucono-1,5-lactone 6-phosphate + NADPH + H+ (R02736, EC 1.1.1.363, 1.1.1.49). Catalysed by glucose-6-phosphate 1-dehydrogenase: zwf1 (Nocox_24835), zwf2 (Nocox_26890). Alternatively: beta-D-Glucose 6-phosphate + NAD+ <=> D-Glucono-1,5-lactone 6-phosphate + NADH + H+ (R10907, EC 1.1.1.363). Catalysed by glucose-6-phosphate 1-dehydrogenase: zwf1, zwf2.
(2) D-Glucono-1,5-lactone 6-phosphate <=> 6-Phospho-D-gluconate. D-Glucono-1,5-lactone 6-phosphate + H2O <=> 6-Phospho-D-gluconate (R02035, EC 3.1.1.31). Catalysed by 6-phosphogluconolactonase: pgl2 (Nocox_26900); 6-phosphogluconolactonase: pgl1 (Nocox_14865).
(3) 6-Phospho-D-gluconate <=> D-Ribulose 5-phosphate. 6-Phospho-D-gluconate + NADP+ <=> D-Ribulose 5-phosphate + CO2 + NADPH + H+ (R01528, EC 1.1.1.44). Catalysed by 6-phosphogluconate dehydrogenase: gntZ (Nocox_00015), gndA (Nocox_18505). Alternatively: 6-Phospho-D-gluconate + NAD+ <=> D-Ribulose 5-phosphate + CO2 + NADH + H+ (R10221, EC 1.1.1.343). Catalysed by 6-phosphogluconate dehydrogenase: gntZ, gndA.
(4) D-Ribulose 5-phosphate <=> D-Xylulose 5-phosphate (R01529, EC 5.1.3.1). Catalysed by ribulose-phosphate 3-epimerase: rpe (Nocox_15175).
(5) From the product of step 3: D-Ribulose 5-phosphate <=> D-Ribose 5-phosphate. D-Ribose 5-phosphate <=> D-Ribulose 5-phosphate (R01056, EC 5.3.1.6). Catalysed by ribose 5-phosphate isomerase B: rpiB1 (Nocox_32150), rpiB2 (Nocox_33760).
(6) D-Ribose 5-phosphate + D-Xylulose 5-phosphate <=> Sedoheptulose 7-phosphate + D-Glyceraldehyde 3-phosphate. Sedoheptulose 7-phosphate + D-Glyceraldehyde 3-phosphate <=> D-Ribose 5-phosphate + D-Xylulose 5-phosphate (R01641, EC 2.2.1.1). Catalysed by transketolase: tkt (Nocox_26875), tktB (Nocox_34570).
(7) Sedoheptulose 7-phosphate + D-Glyceraldehyde 3-phosphate <=> D-Erythrose 4-phosphate + D-Fructose 6-phosphate (R08575, EC 2.2.1.2). Catalysed by transaldolase: tal (Nocox_26880).
(8) D-Erythrose 4-phosphate + D-Xylulose 5-phosphate <=> D-Fructose 6-phosphate + D-Glyceraldehyde 3-phosphate. D-Fructose 6-phosphate + D-Glyceraldehyde 3-phosphate <=> D-Erythrose 4-phosphate + D-Xylulose 5-phosphate (R01067, EC 2.2.1.1). Catalysed by transketolase: tkt, tktB.
(9) D-Fructose 6-phosphate <=> alpha-D-Glucose 6-phosphate. alpha-D-Glucose 6-phosphate <=> D-Fructose 6-phosphate (R13199, EC 5.3.1.9). Catalysed by glucose-6-phosphate isomerase: pgi (Nocox_18265), Nocox_26885; glucose/mannose-6-phosphate isomerase: Nocox_06050.
(10) alpha-D-Glucose 6-phosphate <=> beta-D-Glucose 6-phosphate (R02739, EC 5.3.1.9). Catalysed by glucose-6-phosphate isomerase: pgi, Nocox_26885; glucose/mannose-6-phosphate isomerase: Nocox_06050.

## Entner-Doudoroff pathway, glucose-6P => glyceraldehyde-3P + pyruvate (module M00008, complete in this genome)
(1) beta-D-Glucose 6-phosphate <=> D-Glucono-1,5-lactone 6-phosphate. Reaction R02736 (zwf1, zwf2), as in step 1 of module M00004.
(2) D-Glucono-1,5-lactone 6-phosphate <=> 6-Phospho-D-gluconate. Reaction R02035 (pgl2, pgl1), as in step 2 of module M00004.
(3) 6-Phospho-D-gluconate <=> 2-Dehydro-3-deoxy-6-phospho-D-gluconate. 6-Phospho-D-gluconate <=> 2-Dehydro-3-deoxy-6-phospho-D-gluconate + H2O (R02036, EC 4.2.1.12). Catalysed by phosphogluconate dehydratase: edd (Nocox_24840).
(4) 2-Dehydro-3-deoxy-6-phospho-D-gluconate <=> D-Glyceraldehyde 3-phosphate + Pyruvate (R05605, EC 4.1.2.14). Catalysed by 2-dehydro-3-deoxyphosphogluconate aldolase / (4S)-4-hydroxy-2-oxoglutarate aldolase: kdgA (Nocox_22075), eda (Nocox_24850).

## Dissimilatory nitrate reduction, nitrate => ammonia (module M00530, complete in this genome)
(1) Nitrate <=> Nitrite. Nitrite + Acceptor + H2O <=> Nitrate + Reduced acceptor (R00798, EC 1.7.99.-). Catalysed by assimilatory nitrate reductase electron transfer subunit: nasD2 (Nocox_30825); nitrate reductase / nitrite oxidoreductase, alpha subunit: narG1 (Nocox_06995), narG3 (Nocox_16600), narG4 (Nocox_31335), narG5 (Nocox_36680); nitrate reductase / nitrite oxidoreductase, beta subunit: narY1 (Nocox_07000), narY2 (Nocox_16605), narY3 (Nocox_31330), narY4 (Nocox_36685); assimilatory nitrate reductase catalytic subunit: nasC (Nocox_30830); nitrate reductase gamma subunit: narX3 (Nocox_07010), narX6 (Nocox_16615), narX9 (Nocox_31320), narX12 (Nocox_36695). Alternatively: Nitrate + Hydroquinone <=> Nitrite + Quinone + H2O (R09497, EC 1.7.5.1). Catalysed by nitrate reductase / nitrite oxidoreductase, alpha subunit: narG1, narG3, narG4, narG5; nitrate reductase / nitrite oxidoreductase, beta subunit: narY1, narY2, narY3, narY4; nitrate reductase gamma subunit: narX3, narX6, narX9, narX12.
(2) Nitrite <=> Ammonia. Ammonia + 3 NAD+ + 2 H2O <=> Nitrite + 3 NADH + 3 H+ (R00787, EC 1.7.1.15). Catalysed by nitrite reductase (NADH) large subunit: nasD1 (Nocox_30820); nitrite reductase (NADH) small subunit: nirD (Nocox_30815).

## Phosphate acetyltransferase-acetate kinase pathway, acetyl-CoA => acetate (module M00579, complete in this genome)
(1) Acetyl-CoA <=> Acetyl phosphate. Acetyl-CoA + Orthophosphate <=> CoA + Acetyl phosphate (R00230, EC 2.3.1.8). Catalysed by phosphate acetyltransferase: pta (Nocox_22825).
(2) Acetyl phosphate <=> Acetate. ATP + Acetate <=> ADP + Acetyl phosphate (R00315, EC 2.7.2.1). Catalysed by acetate kinase: ackA1 (Nocox_17860), ackA2 (Nocox_18255).

## CAM (Crassulacean acid metabolism), dark (module M00168, complete in this genome)
(1) Phosphoenolpyruvate + CO2 <=> Oxaloacetate. Orthophosphate + Oxaloacetate <=> H2O + Phosphoenolpyruvate + CO2 (R00345, EC 4.1.1.31). Catalysed by phosphoenolpyruvate carboxylase: ppc (Nocox_05595).
(2) Oxaloacetate <=> (S)-Malate. (S)-Malate + NAD+ <=> Oxaloacetate + NADH + H+ (R00342, EC 1.1.1.37). Catalysed by malate dehydrogenase: mdh (Nocox_05020).

## Reductive citrate cycle (Arnon-Buchanan cycle) (module M00173, partly present)
(1) Acetyl-CoA <=> Pyruvate. 2 Reduced ferredoxin + Acetyl-CoA + CO2 + 2 H+ <=> 2 Oxidized ferredoxin + Pyruvate + CoA (R01196, EC 1.2.7.1, 1.2.7.11). Catalysed by pyruvate ferredoxin oxidoreductase alpha subunit: porA (Nocox_21205); pyruvate ferredoxin oxidoreductase beta subunit: porB (Nocox_21200); pyruvate ferredoxin oxidoreductase gamma subunit: padE (Nocox_21210); 2-oxoglutarate/2-oxoacid ferredoxin oxidoreductase subunit alpha: korA1 (Nocox_02435), korA2 (Nocox_38160); 2-oxoglutarate/2-oxoacid ferredoxin oxidoreductase subunit beta: korB1 (Nocox_02430), korB2 (Nocox_38155).
(2) Pyruvate <=> Phosphoenolpyruvate. ATP + Pyruvate + H2O <=> AMP + Phosphoenolpyruvate + Orthophosphate (R00199, EC 2.7.9.2). Catalysed by pyruvate, water dikinase: ppsA5 (Nocox_20330). Alternatively: ATP + Pyruvate + Orthophosphate <=> AMP + Phosphoenolpyruvate + Diphosphate (R00206, EC 2.7.9.1). Catalysed by pyruvate, orthophosphate dikinase: ppdK (Nocox_11185).
(3) Phosphoenolpyruvate <=> Oxaloacetate. Reaction R00345 (ppc), as in step 1 of module M00168.
(4) Oxaloacetate <=> (S)-Malate. Reaction R00342 (mdh), as in step 2 of module M00168.
(5) (S)-Malate <=> Fumarate. (S)-Malate <=> Fumarate + H2O (R01082, EC 4.2.1.2). Catalysed by fumarate hydratase, class I: fumA (Nocox_37060); fumarate hydratase, class II: fumC (Nocox_37080).
(6) Fumarate <=> Succinate. Quinone + Succinate <=> Hydroquinone + Fumarate (R02164, EC 1.3.5.1). Catalysed by succinate dehydrogenase flavoprotein subunit: frdA (Nocox_36750), sdhA (Nocox_36785); succinate dehydrogenase iron-sulfur subunit: frdB1 (Nocox_36745), frdB2 (Nocox_36790); succinate dehydrogenase cytochrome b subunit: Nocox_36755.
(7) Succinate <=> Succinyl-CoA. ATP + Succinate + CoA <=> ADP + Orthophosphate + Succinyl-CoA (R00405, EC 6.2.1.5). Catalysed by succinyl-CoA synthetase alpha subunit: sucD1 (Nocox_04910), sucD3 (Nocox_11145); succinyl-CoA synthetase beta subunit: sucC1 (Nocox_04905), sucC2 (Nocox_11140).
(8) Succinyl-CoA <=> 2-Oxoglutarate. 2 Reduced ferredoxin + Succinyl-CoA + CO2 + 2 H+ <=> 2 Oxidized ferredoxin + 2-Oxoglutarate + CoA (R01197, EC 1.2.7.11, 1.2.7.3). Catalysed by 2-oxoglutarate/2-oxoacid ferredoxin oxidoreductase subunit alpha: korA1, korA2; 2-oxoglutarate/2-oxoacid ferredoxin oxidoreductase subunit beta: korB1, korB2.
(9) 2-Oxoglutarate <=> Isocitrate. Isocitrate + NADP+ <=> 2-Oxoglutarate + CO2 + NADPH + H+ (R00267, EC 1.1.1.42). Catalysed by isocitrate dehydrogenase: icd (Nocox_04995).
(10) Isocitrate <=> cis-Aconitate. Isocitrate <=> cis-Aconitate + H2O (R01900, EC 4.2.1.3). Catalysed by aconitate hydratase: acnA (Nocox_30130).
(11) cis-Aconitate <=> Citrate. Citrate <=> cis-Aconitate + H2O (R01325, EC 4.2.1.3). Catalysed by aconitate hydratase: acnA.
(12) Citrate <=> (3S)-Citryl-CoA. Reaction R01322. No gene is listed for this step.
(13) (3S)-Citryl-CoA <=> Oxaloacetate + Acetyl-CoA. Reaction R00354. No gene is listed for this step.

## Reductive pentose phosphate cycle (Calvin cycle) (module M00165, partly present)
(1) CO2 + D-Ribulose 1,5-bisphosphate <=> 3-Phospho-D-glycerate. Reaction R00024. No gene is listed for this step.
(2) 3-Phospho-D-glycerate <=> 3-Phospho-D-glyceroyl phosphate. ATP + 3-Phospho-D-glycerate <=> ADP + 3-Phospho-D-glyceroyl phosphate (R01512, EC 2.7.2.3). Catalysed by phosphoglycerate kinase: pgk (Nocox_26955).
(3) 3-Phospho-D-glyceroyl phosphate <=> D-Glyceraldehyde 3-phosphate. D-Glyceraldehyde 3-phosphate + Orthophosphate + NAD+ <=> 3-Phospho-D-glyceroyl phosphate + NADH + H+ (R01061, EC 1.2.1.12). Catalysed by glyceraldehyde 3-phosphate dehydrogenase (phosphorylating): gap (Nocox_13165), gapA (Nocox_26960).
(4) D-Glyceraldehyde 3-phosphate <=> Glycerone phosphate (R01015, EC 5.3.1.1). Catalysed by triosephosphate isomerase (TIM): tpiA (Nocox_26950).
(5) D-Glyceraldehyde 3-phosphate + Glycerone phosphate <=> D-Fructose 1,6-bisphosphate. D-Fructose 1,6-bisphosphate <=> Glycerone phosphate + D-Glyceraldehyde 3-phosphate (R01068, EC 4.1.2.13). Catalysed by fructose-bisphosphate aldolase, class II: fba1 (Nocox_01290), fba2 (Nocox_04595).
(6) D-Fructose 1,6-bisphosphate <=> D-Fructose 6-phosphate. D-Fructose 1,6-bisphosphate + H2O <=> D-Fructose 6-phosphate + Orthophosphate (R00762, EC 3.1.3.11). Catalysed by fructose-1,6-bisphosphatase II: glpX (Nocox_37025).
(7) D-Fructose 6-phosphate + D-Glyceraldehyde 3-phosphate <=> D-Erythrose 4-phosphate + D-Xylulose 5-phosphate. Reaction R01067 (tkt, tktB), as in step 8 of module M00004.
(8) D-Erythrose 4-phosphate + Glycerone phosphate <=> Sedoheptulose 1,7-bisphosphate. Sedoheptulose 1,7-bisphosphate <=> Glycerone phosphate + D-Erythrose 4-phosphate (R01829, EC 4.1.2.13). Catalysed by fructose-bisphosphate aldolase, class II: fba1, fba2.
(9) From the product of step 7: D-Erythrose 4-phosphate + D-Fructose 6-phosphate <=> Sedoheptulose 7-phosphate + D-Glyceraldehyde 3-phosphate. Reaction R08575 (tal), as in step 7 of module M00004.
(10) From the product of step 8: Sedoheptulose 1,7-bisphosphate <=> Sedoheptulose 7-phosphate. Reaction R01845. No gene is listed for this step.
(11) Sedoheptulose 7-phosphate + D-Glyceraldehyde 3-phosphate <=> D-Ribose 5-phosphate + D-Xylulose 5-phosphate. Reaction R01641 (tkt, tktB), as in step 6 of module M00004.
(12) D-Ribose 5-phosphate <=> D-Ribulose 5-phosphate. Reaction R01056 (rpiB1, rpiB2), as in step 5 of module M00004.
(13) From the product of step 11: D-Xylulose 5-phosphate <=> D-Ribulose 5-phosphate. Reaction R01529 (rpe), as in step 4 of module M00004.
(14) D-Ribulose 5-phosphate <=> D-Ribulose 1,5-bisphosphate. Reaction R01523. No gene is listed for this step.

## F420 biosynthesis, archaea (module M00378, partly present)
(1) 5-Amino-6-(1-D-ribitylamino)uracil <=> 5-Amino-5-(4-hydroxybenzyl)-6-(D-ribitylimino)-5,6-dihydrouracil. 5-Amino-6-(1-D-ribitylamino)uracil + L-Tyrosine + S-Adenosyl-L-methionine <=> 5-Amino-5-(4-hydroxybenzyl)-6-(D-ribitylimino)-5,6-dihydrouracil + Iminoglycine + L-Methionine + 5'-Deoxyadenosine (R12161, EC 2.5.1.147). Catalysed by FO synthase: mqnE (Nocox_05935).
(2) 5-Amino-5-(4-hydroxybenzyl)-6-(D-ribitylimino)-5,6-dihydrouracil <=> 7,8-Didemethyl-8-hydroxy-5-deazariboflavin. 5-Amino-5-(4-hydroxybenzyl)-6-(D-ribitylimino)-5,6-dihydrouracil + S-Adenosyl-L-methionine <=> 7,8-Didemethyl-8-hydroxy-5-deazariboflavin + Ammonia + L-Methionine + 5'-Deoxyadenosine (R12162, EC 4.3.1.32). Catalysed by FO synthase: mqnE.
(3) New starting compound: (2S)-2-Phospholactate <=> (2S)-Lactyl-2-diphospho-5'-guanosine. (2S)-2-Phospholactate + GTP <=> (2S)-Lactyl-2-diphospho-5'-guanosine + Diphosphate (R09397, EC 2.7.7.68). Catalysed by 2-phospho-L-lactate/phosphoenolpyruvate guanylyltransferase: cofC2 (Nocox_34985).
(4) (2S)-Lactyl-2-diphospho-5'-guanosine + 7,8-Didemethyl-8-hydroxy-5-deazariboflavin <=> Coenzyme F420-0. 7,8-Didemethyl-8-hydroxy-5-deazariboflavin + (2S)-Lactyl-2-diphospho-5'-guanosine <=> Coenzyme F420-0 + GMP (R09398, EC 2.7.8.28). Catalysed by LPPG:FO 2-phospho-L-lactate transferase: cofD (Nocox_05955).
(5) Coenzyme F420-0 <=> Coenzyme F420-1. Coenzyme F420-0 + GTP + L-Glutamate <=> Coenzyme F420-1 + GDP + Orthophosphate (R09399, EC 6.3.2.31). Catalysed by dehydro coenzyme F420 reductase / coenzyme F420-0:L-glutamate ligase / coenzyme F420-1:gamma-L-glutamate ligase: fbiB1 (Nocox_05950).
(6) Coenzyme F420-1 <=> Coenzyme F420. Coenzyme F420-1 + GTP + L-Glutamate <=> Coenzyme F420 + GDP + Orthophosphate (R09400, EC 6.3.2.34). Catalysed by dehydro coenzyme F420 reductase / coenzyme F420-0:L-glutamate ligase / coenzyme F420-1:gamma-L-glutamate ligase: fbiB1.

## Trans-cinnamate degradation, trans-cinnamate => acetyl-CoA (module M00545, partly present)
(1) trans-Cinnamate <=> cis-3-(3-Carboxyethenyl)-3,5-cyclohexadiene-1,2-diol. trans-Cinnamate + Oxygen + NADH + H+ <=> cis-3-(3-Carboxyethenyl)-3,5-cyclohexadiene-1,2-diol + NAD+ (R06783, EC 1.14.12.19). Catalysed by 3-phenylpropionate/trans-cinnamate dioxygenase ferredoxin reductase component: andAa1 (Nocox_11200), andAa2 (Nocox_14985), andAa3 (Nocox_22150); 3-phenylpropionate/trans-cinnamate dioxygenase ferredoxin component: bphA3 (Nocox_26785).
(2) cis-3-(3-Carboxyethenyl)-3,5-cyclohexadiene-1,2-diol <=> trans-2,3-Dihydroxycinnamate. Reaction R06785. No gene is listed for this step.
(3) From the substrate of step 1: trans-Cinnamate => trans-3-Hydroxycinnamate. Reaction R06781. No gene is listed for this step.
(4) trans-3-Hydroxycinnamate <=> trans-2,3-Dihydroxycinnamate. trans-3-Hydroxycinnamate + Oxygen + NADH + H+ <=> trans-2,3-Dihydroxycinnamate + H2O + NAD+ (R06787, EC 1.14.13.127). Catalysed by 3-(3-hydroxy-phenyl)propionate hydroxylase: mhpA1 (Nocox_30300).
(5) trans-2,3-Dihydroxycinnamate <=> 2-Hydroxy-6-ketononatrienedioate. Reaction R06788. No gene is listed for this step.
(6) 2-Hydroxy-6-ketononatrienedioate <=> 2-Hydroxy-2,4-pentadienoate. Reaction R06789. No gene is listed for this step.
(7) 2-Hydroxy-2,4-pentadienoate <=> 4-Hydroxy-2-oxopentanoate. 2-Hydroxy-2,4-pentadienoate + H2O <=> 4-Hydroxy-2-oxopentanoate (R02601, EC 4.2.1.80). Catalysed by 2-keto-4-pentenoate hydratase: tesE (Nocox_38070), amnF (Nocox_40765).
(8) 4-Hydroxy-2-oxopentanoate <=> Acetaldehyde. Acetaldehyde + Pyruvate <=> 4-Hydroxy-2-oxopentanoate (R00750, EC 4.1.3.39). Catalysed by 4-hydroxy 2-oxovalerate aldolase: Nocox_38065.
(9) Acetaldehyde <=> Acetyl-CoA. Acetaldehyde + CoA + NAD+ <=> Acetyl-CoA + NADH + H+ (R00228, EC 1.2.1.10). Catalysed by acetaldehyde dehydrogenase: mhpF (Nocox_38060).

## Assimilatory sulfate reduction, sulfate => H2S (module M00176, partly present)
(1) Sulfate <=> Adenylyl sulfate. ATP + Sulfate <=> Diphosphate + Adenylyl sulfate (R00529, EC 2.7.7.4). Catalysed by sulfate adenylyltransferase subunit 1: cysNC (Nocox_37525); sulfate adenylyltransferase subunit 2: cysD (Nocox_37530); sulfate adenylyltransferase: sat_cysC (Nocox_37465).
(2) Adenylyl sulfate <=> 3'-Phosphoadenylyl sulfate. Reaction R00509. No gene is listed for this step.
(3) 3'-Phosphoadenylyl sulfate <=> Sulfite. Thioredoxin + 3'-Phosphoadenylyl sulfate <=> Thioredoxin disulfide + Sulfite + Adenosine 3',5'-bisphosphate (R02021, EC 1.8.4.8). Catalysed by phosphoadenosine phosphosulfate reductase: cysH (Nocox_29790).
(4) Sulfite <=> Hydrogen sulfide. Hydrogen sulfide + 6 Oxidized ferredoxin + 3 H2O <=> Sulfite + 6 Reduced ferredoxin + 6 H+ (R00859, EC 1.8.7.1). Catalysed by sulfite reductase (ferredoxin): sir (Nocox_29780).

## Further reactions
- Acetyl-CoA <=> Malonyl-CoA. ATP + Acetyl-CoA + HCO3- <=> ADP + Orthophosphate + Malonyl-CoA (R00742, EC 6.4.1.2). Catalysed by acetyl-CoA carboxylase, biotin carboxylase subunit: accC1 (Nocox_12740), accC2 (Nocox_33525), accA5 (Nocox_36030); acetyl-CoA carboxylase biotin carboxyl carrier protein: accB1 (Nocox_12745), accB2 (Nocox_33530), Nocox_36025; acetyl-CoA/propionyl-CoA/long-chain acyl-CoA carboxylase, biotin carboxylase, biotin carboxyl carrier protein: cfiB1 (Nocox_05380), cfiB2 (Nocox_19770); acetyl-CoA/propionyl-CoA carboxylase carboxyl transferase subunit: accD3 (Nocox_25660), accD6 (Nocox_31040).
- 3-Hydroxypropionyl-CoA <=> Propenoyl-CoA. 3-Hydroxypropionyl-CoA <=> Propenoyl-CoA + H2O (R03045, EC 4.2.1.17). Catalysed by enoyl-CoA hydratase: echA5 (Nocox_35370), paaF3 (Nocox_36230).
- Propanoyl-CoA <=> (S)-Methylmalonyl-CoA. ATP + Propanoyl-CoA + HCO3- <=> ADP + Orthophosphate + (S)-Methylmalonyl-CoA (R01859, EC 6.4.1.3). Catalysed by propionyl-CoA carboxylase beta subunit: accD2 (Nocox_19760); acetyl-CoA/propionyl-CoA/long-chain acyl-CoA carboxylase, biotin carboxylase, biotin carboxyl carrier protein: cfiB1, cfiB2; acetyl-CoA/propionyl-CoA carboxylase carboxyl transferase subunit: accD3, accD6; propionyl-CoA/long-chain acyl-CoA carboxylase carboxyl transferase subunit: accD1 (Nocox_05580).
- (S)-Methylmalonyl-CoA <=> (R)-Methylmalonyl-CoA. (R)-Methylmalonyl-CoA <=> (S)-Methylmalonyl-CoA (R02765, EC 5.1.99.1). Catalysed by methylmalonyl-CoA/ethylmalonyl-CoA epimerase: Nocox_08120, Nocox_32370.
- (R)-Methylmalonyl-CoA <=> Succinyl-CoA (R00833, EC 5.4.99.2). Catalysed by methylmalonyl-CoA mutase: mutA1 (Nocox_17280), mutA2 (Nocox_19775), mutB2 (Nocox_19780).
- 2-Methylfumaryl-CoA <=> 3-Methylfumaryl-CoA (R09283, EC 5.4.1.3). Catalysed by 2-methylfumaryl-CoA isomerase: frc3 (Nocox_12120).
- Crotonoyl-CoA <=> (S)-3-Hydroxybutanoyl-CoA. (S)-3-Hydroxybutanoyl-CoA <=> Crotonoyl-CoA + H2O (R03026, EC 4.2.1.17). Catalysed by enoyl-CoA hydratase: echA5, paaF3.
- Acetoacetyl-CoA <=> Acetyl-CoA. 2 Acetyl-CoA <=> CoA + Acetoacetyl-CoA (R00238, EC 2.3.1.16, 2.3.1.9). Catalysed by acetyl-CoA C-acetyltransferase: pcaF1 (Nocox_04060), Nocox_06580, caiD3 (Nocox_06960), Nocox_08125, paaJ1 (Nocox_09745), pcaF2 (Nocox_20905), bktB (Nocox_20975), Nocox_20985, yhfS (Nocox_23425), fadA1 (Nocox_35545), Nocox_35865, fadA2 (Nocox_37370); acetyl-CoA acyltransferase: pcaF1 (Nocox_04060), paaJ1 (Nocox_09745), pcaF2 (Nocox_20905), fadA1 (Nocox_35545), paaJ3 (Nocox_30035).
- 2-Hydroxymuconate semialdehyde <=> 2-Hydroxymuconate. 2-Hydroxymuconate semialdehyde + NAD+ + H2O <=> 2-Hydroxymuconate + NADH + H+ (R02762, EC 1.2.1.85). Catalysed by aminomuconate-semialdehyde/2-hydroxymuconate-6-semialdehyde dehydrogenase: amnC1 (Nocox_25070), amnC2 (Nocox_40770).
- 2-Hydroxymuconate <=> gamma-Oxalocrotonate (R03966, EC 5.3.2.6). Catalysed by 4-oxalocrotonate tautomerase: Nocox_25065.
- 2-Hydroxy-5-methyl-cis,cis-muconic semialdehyde <=> 2-Hydroxy-5-methyl-cis,cis-muconate. 2-Hydroxy-5-methyl-cis,cis-muconic semialdehyde + NAD+ + H2O <=> 2-Hydroxy-5-methyl-cis,cis-muconate + NADH + H+ (R05353, EC 1.2.1.85). Catalysed by aminomuconate-semialdehyde/2-hydroxymuconate-6-semialdehyde dehydrogenase: amnC1, amnC2.
- 2-Hydroxy-5-methyl-cis,cis-muconate <=> 2-Oxo-5-methyl-cis-muconate (R05389, EC 5.3.2.6). Catalysed by 4-oxalocrotonate tautomerase: Nocox_25065.
- Acetoacetyl-CoA <=> (R)-3-Hydroxybutanoyl-CoA. (R)-3-Hydroxybutanoyl-CoA + NADP+ <=> Acetoacetyl-CoA + NADPH + H+ (R01977, EC 1.1.1.36). Catalysed by acetoacetyl-CoA reductase: phbB (Nocox_39415).
- (2S)-Ethylmalonyl-CoA <=> (2R)-Ethylmalonyl-CoA (R09979, EC 5.1.99.1). Catalysed by methylmalonyl-CoA/ethylmalonyl-CoA epimerase: Nocox_08120, Nocox_32370.
- Oxaloacetate + Acetyl-CoA <=> Citrate. Citrate + CoA <=> Acetyl-CoA + H2O + Oxaloacetate (R00351, EC 2.3.3.1, 2.3.3.3, 2.3.3.5). Catalysed by citrate synthase: citA (Nocox_03970), citZ1 (Nocox_04985), Nocox_12065, citZ2 (Nocox_29100); citrate (Re)-synthase: leuA3 (Nocox_29105).
- Isocitrate <=> Oxalosuccinate. Isocitrate + NADP+ <=> Oxalosuccinate + NADPH + H+ (R01899, EC 1.1.1.42). Catalysed by isocitrate dehydrogenase: icd.
- Oxalosuccinate <=> 2-Oxoglutarate. Oxalosuccinate <=> 2-Oxoglutarate + CO2 (R00268, EC 1.1.1.42). Catalysed by isocitrate dehydrogenase: icd.
- 2-Oxoglutarate <=> L-Glutamate. L-Glutamate + NADP+ + H2O <=> 2-Oxoglutarate + Ammonia + NADPH + H+ (R00248, EC 1.4.1.13, 1.4.1.3, 1.4.1.4). Catalysed by glutamate dehydrogenase (NAD(P)+): gdhA1 (Nocox_10970); glutamate dehydrogenase (NADP+): gdhA2 (Nocox_33065); glutamate synthase (NADPH) large chain: gltB1 (Nocox_15710); glutamate synthase (NADPH) small chain: gltB2 (Nocox_15715).
- 5-Aminopentanoate <=> 5-Oxopentanoate. 5-Aminopentanoate + 2-Oxoglutarate <=> 5-Oxopentanoate + L-Glutamate (R02274, EC 2.6.1.48). Catalysed by 4-aminobutyrate aminotransferase / (S)-3-amino-2-methylpropionate transaminase / 5-aminovalerate transaminase: davT (Nocox_09290).
- 5-Oxopentanoate <=> Glutarate. 5-Oxopentanoate + NAD+ + H2O <=> Glutarate + NADH + H+ (R02401, EC 1.2.1.20). Catalysed by succinate-semialdehyde dehydrogenase / glutarate-semialdehyde dehydrogenase: gabD1 (Nocox_04645).
- (S)-2-Hydroxyglutarate <=> 2-Oxoglutarate. (S)-2-Hydroxyglutarate + Quinone <=> 2-Oxoglutarate + Hydroquinone (R12217, EC 1.1.5.13). Catalysed by (S)-2-hydroxyglutarate dehydrogenase: lhgO2 (Nocox_38940).
- Glutaryl-CoA <=> Crotonoyl-CoA. Glutaryl-CoA + Electron-transferring flavoprotein <=> Crotonoyl-CoA + Reduced electron-transferring flavoprotein + CO2 (R02488, EC 1.3.8.6). Catalysed by glutaryl-CoA dehydrogenase: mmgC17 (Nocox_32670), mmgC19 (Nocox_39640).
- L-2-Aminoadipate 6-semialdehyde <=> L-2-Aminoadipate (R13037). Catalysed by L-aminoadipate-semialdehyde dehydrogenase: gabD2 (Nocox_12215).
- Glycine <=> L-Serine. 5,10-Methylenetetrahydrofolate + Glycine + H2O <=> Tetrahydrofolate + L-Serine (R00945, EC 2.1.2.1). Catalysed by glycine hydroxymethyltransferase: glyA1 (Nocox_07975), glyA2 (Nocox_29755).
- D-Glycerate <=> 2-Phospho-D-glycerate. D-Glycerate + ATP <=> 2-Phospho-D-glycerate + ADP (R08572, EC 2.7.1.165). Catalysed by glycerate 2-kinase: glxK (Nocox_14950).
- 2-Phospho-D-glycerate <=> Phosphoenolpyruvate. 2-Phospho-D-glycerate <=> Phosphoenolpyruvate + H2O (R00658, EC 4.2.1.11). Catalysed by enolase 1/2/3: eno1 (Nocox_37440), eno2 (Nocox_41790).
- 4-Methylbenzyl alcohol <=> p-Tolualdehyde. 4-Methylbenzyl alcohol + NAD+ <=> p-Tolualdehyde + NADH + H+ (R05282, EC 1.1.1.90). Catalysed by aryl-alcohol dehydrogenase: xylB2 (Nocox_20650).
- 2-Methylbenzyl alcohol <=> 2-Methylbenzaldehyde. 2-Methylbenzyl alcohol + NAD+ <=> 2-Methylbenzaldehyde + NADH + H+ (R05348, EC 1.1.1.90). Catalysed by aryl-alcohol dehydrogenase: xylB2.
- 3-Methylbenzyl alcohol <=> 3-Methylbenzaldehyde. 3-Methylbenzyl alcohol + NAD+ <=> 3-Methylbenzaldehyde + NADH + H+ (R05347, EC 1.1.1.90). Catalysed by aryl-alcohol dehydrogenase: xylB2.
- 2-(1,2-Epoxy-1,2-dihydrophenyl)acetyl-CoA <=> 2-Oxepin-2(3H)-ylideneacetyl-CoA (R09837, EC 5.3.3.18). Catalysed by 2-(1,2-epoxy-1,2-dihydrophenyl)acetyl-CoA isomerase: paaG2 (Nocox_12910), fcbB2 (Nocox_20990), paaG6 (Nocox_36545).
- 3-Oxo-5,6-dehydrosuberyl-CoA <=> 5-Carboxy-2-pentenoyl-CoA. 3-Oxo-5,6-dehydrosuberyl-CoA + CoA <=> 5-Carboxy-2-pentenoyl-CoA + Acetyl-CoA (R09839, EC 2.3.1.223). Catalysed by 2-(1,2-epoxy-1,2-dihydrophenyl)acetyl-CoA isomerase: paaG2, fcbB2, paaG6.
- 5-Carboxy-2-pentenoyl-CoA <=> (3S)-3-Hydroxyadipyl-CoA. 5-Carboxy-2-pentenoyl-CoA + H2O <=> (3S)-3-Hydroxyadipyl-CoA (R06942, EC 4.2.1.17). Catalysed by enoyl-CoA hydratase: echA5, paaF3.
- (3S)-3-Hydroxyadipyl-CoA <=> 3-Oxoadipyl-CoA. (3S)-3-Hydroxyadipyl-CoA + NAD+ <=> 3-Oxoadipyl-CoA + NADH + H+ (R06941, EC 1.1.1.157). Catalysed by 3-hydroxybutyryl-CoA dehydrogenase: mmgB (Nocox_25410).
- 3-Oxoadipyl-CoA <=> Succinyl-CoA. Succinyl-CoA + Acetyl-CoA <=> CoA + 3-Oxoadipyl-CoA (R00829, EC 2.3.1.16). Catalysed by acetyl-CoA acyltransferase: pcaF1, paaJ1, pcaF2, fadA1, paaJ3.
- Acetate <=> Acetyl-CoA. ATP + Acetate + CoA <=> AMP + Diphosphate + Acetyl-CoA (R00235, EC 6.2.1.1). Catalysed by acetyl-CoA synthetase: acsA1 (Nocox_01650), acsA3 (Nocox_09255).
- 10-Formyltetrahydrofolate <=> 5,10-Methenyltetrahydrofolate. 5,10-Methenyltetrahydrofolate + H2O <=> 10-Formyltetrahydrofolate + H+ (R01655, EC 3.5.4.9). Catalysed by methylenetetrahydrofolate dehydrogenase (NADP+) / methenyltetrahydrofolate cyclohydrolase: folD (Nocox_04960).
- 5,10-Methenyltetrahydrofolate <=> 5,10-Methylenetetrahydrofolate. 5,10-Methylenetetrahydrofolate + NADP+ <=> 5,10-Methenyltetrahydrofolate + NADPH (R01220, EC 1.5.1.5). Catalysed by methylenetetrahydrofolate dehydrogenase (NADP+) / methenyltetrahydrofolate cyclohydrolase: folD.
- 5,10-Methylenetetrahydrofolate <=> 5-Methyltetrahydrofolate. 5-Methyltetrahydrofolate + NAD+ <=> 5,10-Methylenetetrahydrofolate + NADH + H+ (R07168, EC 1.5.1.54). Catalysed by methylenetetrahydrofolate reductase (NADH): metF (Nocox_15005).
